One subsystem of AGORA2 Streptococcus agalactiae FSL S3 128, a genome-scale metabolic model of Streptococcus agalactiae FSL S3 128, version 2.01: 24 reactions and 32 genes.

- Acetyl-CoA + L-homoserine <-> O-Acetyl-L-homoserine + Coenzyme A in the cytosol. homoserine O-trans-acetylase (EC 2.3.1.31), no gene assigned.
- O-Acetyl-L-homoserine + Reduced thioredoxin + thiosulfate(2-) <-> Acetate + proton + L-homocysteine + Sulfite + Oxidized thioredoxin in the cytosol. O-Acetyl-L-homoserine acetate-lyase (EC 2.5.1.49), no gene assigned.
- O-Acetyl-L-serine + Reduced thioredoxin + thiosulfate(2-) <-> Acetate + L-cysteine + proton + Sulfite + Oxidized thioredoxin in the cytosol. cysteine synthase (Thiosulfate) (EC 2.5.1.47), encoded by SAG0033_RS0101135.
- L-cysteine + Water -> Hydrogen sulfide + Ammonium + Pyruvate in the cytosol. Cysteine Desulfhydrase (EC 4.4.1.1), encoded by WP_000568321.1 or SAG0033_RS0102805.
- O-Acetyl-L-serine + Hydrogen sulfide -> Acetate + L-cysteine + proton in the cytosol. cysteine synthase (EC 2.5.1.47), encoded by 1154791.3.224_5.peg.
- 3-Sulfolactate <-> proton + Pyruvate + Sulfite in the cytosol. 3-sulfolactate bisulfite-lyase, encoded by SAG0033_RS0103375 or WP_001116200.1.
- 3-mercaptopyruvate + Sulfite -> Pyruvate + thiosulfate(2-) in the cytosol. 3-Mercaptopyruvate:Cyanide Sulfurtransferase (EC 2.8.1.2), encoded by SAG0033_RS0110905.
- L-Methionine Sulfoxide + Reduced thioredoxin <-> Water + L-methionine + Oxidized thioredoxin in the cytosol. L-methionine-S-oxide reductase, reversible (EC 1.8.4.13, 1.8.4.14), encoded by SAG0033_RS0103510.
- ATP + Water + L-methionine -> S-Adenosyl-L-methionine + hydrogenphosphate + Diphosphate in the cytosol. Methionine Adenosyltransferase (EC 2.5.1.6), encoded by SAG0033_RS0109595 or SAG0033_RS0102270.
- 5 Methyltetrahydropteroyltri L glutamate + S-Adenosyl-L-homocysteine + proton <-> S-Adenosyl-L-methionine + Tetrahydropteroyltri L glutamate in the cytosol. Methyltransferase (EC 2.1.1.-), encoded by SAG0033_RS0102565 or WP_000241574.1.
- 3 S-Adenosyl-L-methionine <-> 3 5-Methylthioadenosine + 4 proton + Nicotianamine in the cytosol. S-adenosyl-L-methionine:S-adenosyl-L-methionine 3-amino-3-carboxypropyltransferase, encoded by SAG0033_RS0101135.
- S-Adenosyl-L-methionine + L-homocysteine -> S-Adenosyl-L-homocysteine + proton + L-methionine in the cytosol. homocysteine S-methyltransferase (EC 2.1.1.10), encoded by 1154791.3.978.peg.
- S-Adenosyl-L-homocysteine + Water <-> Adenosine + L-homocysteine in the cytosol. Adenosylhomocysteinase (EC 3.3.1.1), encoded by WP_000128169.1 or SAG0033_RS0105965 or WP_000158738.1.
- L-homocysteine + L-serine -> L-cystathionine + Water in the cytosol. Cystathionine Beta-Synthase (EC 4.2.1.22), encoded by 1154791.3.224_5.peg.
- L-cystathionine + Water -> L-homocysteine + Ammonium + Pyruvate in the cytosol. cystathionine b-lyase (EC 4.4.1.8), encoded by 1154791.3.536_18.peg.
- L-homocysteine + S-Methyl-L-methionine -> proton + 2 L-methionine in the cytosol. Homocysteine Methyltransferase (EC 2.1.1.10), encoded by SAG0033_RS0105020 or WP_000532338.1.
- 5-Methyltetrahydrofolate + L-homocysteine <-> proton + L-methionine + 5,6,7,8-Tetrahydrofolate in the cytosol. 5-MethyltetrahydrofolateL-homocysteine S-methyltransferase (EC 2.1.1.13), no gene assigned.
- 5 Methyltetrahydropteroyltri L glutamate + L-homocysteine -> L-methionine + Tetrahydropteroyltri L glutamate in the cytosol. 5 methyltetrahydropteroyltriglutamate homocysteine S methyltransferase (EC 2.1.1.14), encoded by 1154791.3.491_18.peg or 1154791.3.574_20.peg or 1154791.3.575_20.peg.
- S-Adenosyl-L-homocysteine + Water <-> Adenine + S-Ribosyl-L-homocysteine in the cytosol. S-adenosylhomocysteine nucleosidase reversible (EC 3.2.2.9), encoded by SAG0033_RS0103620 and SAG0033_RS0103620.
- S-Ribosyl-L-homocysteine -> 4,5-dihydroxy-2,3-pentanedione + L-homocysteine in the cytosol. S-ribosylhomocysteine cleavage enzyme (EC 4.4.1.21), encoded by WP_000159884.1 or SAG0033_RS0100995.
- 3-Mercaptolactate + Nicotinamide adenine dinucleotide <-> proton + 3-mercaptopyruvate + Nicotinamide adenine dinucleotide - reduced in the cytosol. 3-Mercaptolactate:NAD+ Oxidoreductase (EC 1.1.1.27), encoded by SAG0033_RS0109465 or QOR44_RS04470 [WP_000127487.1] or SAG0033_RS0102130 or WP_000197053.1.
- hydrogen cyanide + 3-mercaptopyruvate -> proton + Pyruvate + thiocyanate in the cytosol. 3-Mercaptopyruvate Sulfurtransferase (EC 2.8.1.2), encoded by SAG0033_RS0110905.
- Acetyl-CoA + L-serine -> O-Acetyl-L-serine + Coenzyme A in the cytosol. Serine acetyltransferase (EC 2.3.1.30), encoded by 1154791.3.1595_1.peg.
- L-serine -> Ammonium + Pyruvate in the cytosol. L-Serine Ammonia-Lyase Ec:4.3.1.17, encoded by SAG0033_RS0110430 and SAG0033_RS0110435.

Subsystem: Methionine and cysteine metabolism